# Biosynthesis of nucleotide sugars - Borreliella yangtzensis
KEGG pathway byn01250
Organism: Borreliella yangtzensis (Prokaryotes > Bacteria > Spirochaetota > Borreliella)
Projected from a reference pathway through KEGG orthologs, so not all of it need apply to this organism.
Class: Pathway map

[GDP-Man biosynthesis, Fru-6P => GDP-Man (module M01000, partly present)]
(1) D-Fructose 6-phosphate <=> D-Mannose 6-phosphate. D-Mannose 6-phosphate <=> D-Fructose 6-phosphate (R00772, EC 5.3.1.8). Catalysed by mannose-6-phosphate isomerase: manA (QIA34_02570).
(2) D-Mannose 6-phosphate <=> D-Mannose 1-phosphate (R01818, EC 5.4.2.8). Catalysed by phosphomannomutase: QIA34_04770.
(3) D-Mannose 1-phosphate => GDP-mannose. Reaction R00885. No gene is listed for this step.

[Further reactions]
* UDP-N-acetyl-alpha-D-glucosamine => UDP-N-acetyl-3-(1-carboxyvinyl)-D-glucosamine. Phosphoenolpyruvate + UDP-N-acetyl-alpha-D-glucosamine <=> UDP-N-acetyl-3-(1-carboxyvinyl)-D-glucosamine + Orthophosphate (R00660, EC 2.5.1.7). Catalysed by UDP-N-acetylglucosamine 1-carboxyvinyltransferase: murA (QIA34_02925).
* UDP-N-acetyl-3-(1-carboxyvinyl)-D-glucosamine => UDP-N-acetylmuramate. UDP-N-acetylmuramate + NAD+ <=> UDP-N-acetyl-3-(1-carboxyvinyl)-D-glucosamine + NADH + H+ (R03191, EC 1.3.1.98). Catalysed by UDP-N-acetylmuramate dehydrogenase: murB (QIA34_03540).
* UDP-N-acetyl-3-(1-carboxyvinyl)-D-glucosamine => UDP-N-acetylmuramate. UDP-N-acetylmuramate + NADP+ <=> UDP-N-acetyl-3-(1-carboxyvinyl)-D-glucosamine + NADPH + H+ (R03192, EC 1.3.1.98). Catalysed by UDP-N-acetylmuramate dehydrogenase: murB.
* D-Glucose 1-phosphate => UDP-glucose. UTP + D-Glucose 1-phosphate <=> Diphosphate + UDP-glucose (R00289, EC 2.7.7.9). Catalysed by UTP--glucose-1-phosphate uridylyltransferase: QIA34_00580, QIA34_01585.
* UDP-glucuronate <=> UDP-D-galacturonate (R01385, EC 5.1.3.6). Catalysed by UDP-glucuronate 4-epimerase: QIA34_02765.
* alpha-D-Glucose 6-phosphate <=> D-Fructose 6-phosphate (R13199, EC 5.3.1.9). Catalysed by glucose-6-phosphate isomerase: QIA34_04240.
